A KEGG organism pathway
Organism: Arthrobacter alpinus A3 (Prokaryotes > Bacteria > Actinomycetota > Arthrobacter)
Derived from the reference map by orthology, which does not show that the pathway is active here.

Reaction sequence 1
1) Pyruvate => (S)-2-Acetolactate. (S)-2-Acetolactate + CO2 <=> 2 Pyruvate (R00226, EC 2.2.1.6). Catalysed by acetolactate synthase I/II/III large subunit: MB46_01165, MB46_06515, MB46_10225; acetolactate synthase I/III small subunit: MB46_10220.
2) (S)-2-Acetolactate <=> 3-Hydroxy-3-methyl-2-oxobutanoic acid (R05071, EC 1.1.1.86). Catalysed by ketol-acid reductoisomerase: MB46_10215.
3) 3-Hydroxy-3-methyl-2-oxobutanoic acid => (R)-2,3-Dihydroxy-3-methylbutanoate. (R)-2,3-Dihydroxy-3-methylbutanoate + NADP+ <=> 3-Hydroxy-3-methyl-2-oxobutanoic acid + NADPH + H+ (R04440, EC 1.1.1.86). Catalysed by ketol-acid reductoisomerase: MB46_10215.
Alternative to steps 2-3: (S)-2-Acetolactate => (R)-2,3-Dihydroxy-3-methylbutanoate. (R)-2,3-Dihydroxy-3-methylbutanoate + NADP+ <=> (S)-2-Acetolactate + NADPH + H+ (R04439, EC 1.1.1.86). Catalysed by ketol-acid reductoisomerase: MB46_10215.
4) (R)-2,3-Dihydroxy-3-methylbutanoate => 3-Methyl-2-oxobutanoic acid. (R)-2,3-Dihydroxy-3-methylbutanoate <=> 3-Methyl-2-oxobutanoic acid + H2O (R04441, EC 4.2.1.9). Catalysed by dihydroxy-acid dehydratase: MB46_10230, MB46_14695.
5) 3-Methyl-2-oxobutanoic acid <=> L-Valine. L-Valine + 2-Oxoglutarate <=> 3-Methyl-2-oxobutanoic acid + L-Glutamate (R01214, EC 2.6.1.42). Catalysed by branched-chain amino acid aminotransferase: MB46_10040.
6) New starting compound: 2-Oxobutanoate => (S)-2-Aceto-2-hydroxybutanoate. Pyruvate + 2-Oxobutanoate <=> (S)-2-Aceto-2-hydroxybutanoate + CO2 (R08648, EC 2.2.1.6). Catalysed by acetolactate synthase I/II/III large subunit: MB46_01165, MB46_06515, MB46_10225; acetolactate synthase I/III small subunit: MB46_10220.
7) (S)-2-Aceto-2-hydroxybutanoate <=> (R)-3-Hydroxy-3-methyl-2-oxopentanoate (R05069, EC 1.1.1.86). Catalysed by ketol-acid reductoisomerase: MB46_10215.
8) (R)-3-Hydroxy-3-methyl-2-oxopentanoate => (R)-2,3-Dihydroxy-3-methylpentanoate. (R)-2,3-Dihydroxy-3-methylpentanoate + NADP+ <=> (R)-3-Hydroxy-3-methyl-2-oxopentanoate + NADPH + H+ (R05068, EC 1.1.1.86). Catalysed by ketol-acid reductoisomerase: MB46_10215.
9) (R)-2,3-Dihydroxy-3-methylpentanoate => (S)-3-Methyl-2-oxopentanoic acid. (R)-2,3-Dihydroxy-3-methylpentanoate <=> (S)-3-Methyl-2-oxopentanoic acid + H2O (R05070, EC 4.2.1.9). Catalysed by dihydroxy-acid dehydratase: MB46_10230, MB46_14695.
10) (S)-3-Methyl-2-oxopentanoic acid <=> L-Isoleucine. L-Isoleucine + 2-Oxoglutarate <=> (S)-3-Methyl-2-oxopentanoic acid + L-Glutamate (R02199, EC 2.6.1.42). Catalysed by branched-chain amino acid aminotransferase: MB46_10040.

Reaction sequence 2
1) Oxaloacetate + Acetyl-CoA => Citrate. Citrate + CoA <=> Acetyl-CoA + H2O + Oxaloacetate (R00351, EC 2.3.3.1, 2.3.3.5). Catalysed by citrate synthase: gltA (MB46_12500); 2-methylcitrate synthase: MB46_04365.
2) Citrate => Isocitrate. Citrate <=> cis-Aconitate + H2O (R01325, EC 4.2.1.3). Catalysed by aconitate hydratase: acnA (MB46_07880). Then: Isocitrate <=> cis-Aconitate + H2O (R01900, EC 4.2.1.3). Catalysed by aconitate hydratase: acnA. Alternatively: Citrate <=> Isocitrate (R01324, EC 4.2.1.3). Catalysed by aconitate hydratase: acnA.
3) Isocitrate => 2-Oxoglutarate. Isocitrate + NADP+ <=> Oxalosuccinate + NADPH + H+ (R01899, EC 1.1.1.42). Catalysed by isocitrate dehydrogenase: MB46_01700. Then: Oxalosuccinate <=> 2-Oxoglutarate + CO2 (R00268, EC 1.1.1.42). Catalysed by isocitrate dehydrogenase: MB46_01700. Alternatively: Isocitrate + NADP+ <=> 2-Oxoglutarate + CO2 + NADPH + H+ (R00267, EC 1.1.1.42). Catalysed by isocitrate dehydrogenase: MB46_01700.

Reaction sequence 3
1) L-Glutamate => N-Acetyl-L-glutamate. Acetyl-CoA + L-Glutamate <=> CoA + N-Acetyl-L-glutamate (R00259, EC 2.3.1.1). Catalysed by amino-acid N-acetyltransferase: MB46_15395; glutamate N-acetyltransferase / amino-acid N-acetyltransferase: MB46_04140; N-acetylglutamate synthase: MB46_08615.
2) N-Acetyl-L-glutamate => N-Acetyl-L-glutamate 5-phosphate. ATP + N-Acetyl-L-glutamate <=> ADP + N-Acetyl-L-glutamate 5-phosphate (R02649, EC 2.7.2.8). Catalysed by acetylglutamate kinase: MB46_04145.
3) N-Acetyl-L-glutamate 5-phosphate => N-Acetyl-L-glutamate 5-semialdehyde. N-Acetyl-L-glutamate 5-semialdehyde + Orthophosphate + NADP+ <=> N-Acetyl-L-glutamate 5-phosphate + NADPH + H+ (R03443, EC 1.2.1.38). Catalysed by N-acetyl-gamma-glutamyl-phosphate reductase: MB46_04135.
4) N-Acetyl-L-glutamate 5-semialdehyde => N-Acetylornithine. N-Acetylornithine + 2-Oxoglutarate <=> N-Acetyl-L-glutamate 5-semialdehyde + L-Glutamate (R02283, EC 2.6.1.11). Catalysed by acetylornithine/N-succinyldiaminopimelate aminotransferase: argD (MB46_04150).
5) N-Acetylornithine => L-Ornithine. N-Acetylornithine + L-Glutamate <=> L-Ornithine + N-Acetyl-L-glutamate (R02282, EC 2.3.1.35). Catalysed by glutamate N-acetyltransferase / amino-acid N-acetyltransferase: MB46_04140.

Reaction sequence 4
1) 3-Methyl-2-oxobutanoic acid + Acetyl-CoA => alpha-Isopropylmalate. alpha-Isopropylmalate + CoA <=> Acetyl-CoA + 3-Methyl-2-oxobutanoic acid + H2O (R01213, EC 2.3.3.13). Catalysed by 2-isopropylmalate synthase: MB46_04660.
2) alpha-Isopropylmalate => (2R,3S)-3-Isopropylmalate. alpha-Isopropylmalate <=> 2-Isopropylmaleate + H2O (R03968, EC 4.2.1.33). Catalysed by 3-isopropylmalate/(R)-2-methylmalate dehydratase large subunit: MB46_09940; 3-isopropylmalate/(R)-2-methylmalate dehydratase small subunit: MB46_09935. Then: (2R,3S)-3-Isopropylmalate <=> 2-Isopropylmaleate + H2O (R04001, EC 4.2.1.33). Catalysed by 3-isopropylmalate/(R)-2-methylmalate dehydratase large subunit: MB46_09940; 3-isopropylmalate/(R)-2-methylmalate dehydratase small subunit: MB46_09935.
3) (2R,3S)-3-Isopropylmalate => 4-Methyl-2-oxopentanoate. (2R,3S)-3-Isopropylmalate + NAD+ <=> (2S)-2-Isopropyl-3-oxosuccinate + NADH + H+ (R04426, EC 1.1.1.85). Catalysed by 3-isopropylmalate dehydrogenase: MB46_06125, MB46_10055. Then: 4-Methyl-2-oxopentanoate + CO2 <=> (2S)-2-Isopropyl-3-oxosuccinate (R01652). Non-enzymatic.

Reaction sequence 5 (genes listed for only part of it)
1) Pyruvate => (R)-2-Methylmalate. Reaction R07399. No gene is listed for this step.
2) (R)-2-Methylmalate => 2-Methylmaleate. (R)-2-Methylmalate <=> 2-Methylmaleate + H2O (R03896, EC 4.2.1.35). Catalysed by 3-isopropylmalate/(R)-2-methylmalate dehydratase large subunit: MB46_09940; 3-isopropylmalate/(R)-2-methylmalate dehydratase small subunit: MB46_09935.
3) 2-Methylmaleate => D-erythro-3-Methylmalate. 2-Methylmaleate + H2O <=> D-erythro-3-Methylmalate (R03898, EC 4.2.1.35). Catalysed by 3-isopropylmalate/(R)-2-methylmalate dehydratase large subunit: MB46_09940; 3-isopropylmalate/(R)-2-methylmalate dehydratase small subunit: MB46_09935.
4) D-erythro-3-Methylmalate => 2-Oxobutanoate. 2-Oxobutanoate + CO2 + NADH + H+ <=> D-erythro-3-Methylmalate + NAD+ (R00994, EC 1.1.1.85). Catalysed by 3-isopropylmalate dehydrogenase: MB46_06125, MB46_10055.

Further reactions
L-Aspartate => 4-Phospho-L-aspartate. ATP + L-Aspartate <=> ADP + 4-Phospho-L-aspartate (R00480, EC 2.7.2.4). Catalysed by aspartate kinase: MB46_14710.
4-Phospho-L-aspartate => L-Aspartate 4-semialdehyde. L-Aspartate 4-semialdehyde + Orthophosphate + NADP+ <=> 4-Phospho-L-aspartate + NADPH + H+ (R02291, EC 1.2.1.11). Catalysed by aspartate-semialdehyde dehydrogenase: MB46_13700.
2-Oxoglutarate <=> L-Glutamate. L-Alanine + 2-Oxoglutarate <=> Pyruvate + L-Glutamate (R00258, EC 2.6.1.2). Catalysed by alanine-synthesizing transaminase: MB46_04910, MB46_12685.
Links 2-Oxoglutarate + L-Phenylalanine and L-Glutamate + Phenylpyruvate. L-Phenylalanine + 2-Oxoglutarate <=> Phenylpyruvate + L-Glutamate (R00694, EC 2.6.1.1). Catalysed by aspartate aminotransferase: MB46_13540.
Links 2-Oxoglutarate + L-Tyrosine and L-Glutamate + 3-(4-Hydroxyphenyl)pyruvate. L-Tyrosine + 2-Oxoglutarate <=> 3-(4-Hydroxyphenyl)pyruvate + L-Glutamate (R00734, EC 2.6.1.1). Catalysed by aspartate aminotransferase: MB46_13540.
2-Oxoglutarate => Succinyl-CoA. 2-Oxoglutarate + CoA + NAD+ <=> Succinyl-CoA + CO2 + NADH + H+ (R08549, EC 1.2.1.105). Catalysed by dihydrolipoyl dehydrogenase: MB46_08050; multifunctional 2-oxoglutarate metabolism enzyme: kgd (MB46_11200).
2-Oxoadipate => Glutaryl-CoA. 2-Oxoadipate + CoA + NAD+ <=> Glutaryl-CoA + CO2 + NADH + H+ (R01933, EC 1.2.1.-). Catalysed by dihydrolipoyl dehydrogenase: MB46_08050.
2-Oxoadipate <=> L-2-Aminoadipate. L-2-Aminoadipate + 2-Oxoglutarate <=> 2-Oxoadipate + L-Glutamate (R01939, EC 2.6.1.39). Catalysed by 2-aminoadipate transaminase: MB46_06535, MB46_16580.
Pyruvate => Acetyl-CoA. Pyruvate + CoA + NAD+ <=> Acetyl-CoA + CO2 + NADH + H+ (R00209, EC 1.2.1.104). Catalysed by pyruvate dehydrogenase E1 component: MB46_09465, MB46_14775; dihydrolipoyl dehydrogenase: MB46_08050; pyruvate dehydrogenase E2 component (dihydrolipoyllysine-residue acetyltransferase): MB46_08055, MB46_14860.
3-Methyl-2-oxobutanoic acid => 2-Methylpropanoyl-CoA. 3-Methyl-2-oxobutanoic acid + CoA + NAD+ <=> 2-Methylpropanoyl-CoA + CO2 + NADH + H+ (R01210, EC 1.2.1.25). Catalysed by 2-oxoisovalerate dehydrogenase E1 component subunit alpha: MB46_03565, MB46_14370, MB46_16565; 2-oxoisovalerate dehydrogenase E1 component subunit beta: MB46_03570, MB46_14365, MB46_16570; dihydrolipoyl dehydrogenase: MB46_08050; 2-oxoisovalerate dehydrogenase E2 component (dihydrolipoyl transacylase): MB46_03575, MB46_14360, MB46_16575.
2-Oxobutanoate <=> (S)-2-Aminobutanoate. (S)-2-Aminobutanoate + 2-Oxoglutarate <=> 2-Oxobutanoate + L-Glutamate (R10991, EC 2.6.1.42). Catalysed by branched-chain amino acid aminotransferase: MB46_10040.
(S)-3-Methyl-2-oxopentanoic acid => (S)-2-Methylbutanoyl-CoA. (S)-3-Methyl-2-oxopentanoic acid + CoA + NAD+ <=> (S)-2-Methylbutanoyl-CoA + CO2 + NADH + H+ (R03171, EC 1.2.1.25). Catalysed by 2-oxoisovalerate dehydrogenase E1 component subunit alpha: MB46_03565, MB46_14370, MB46_16565; 2-oxoisovalerate dehydrogenase E1 component subunit beta: MB46_03570, MB46_14365, MB46_16570; dihydrolipoyl dehydrogenase: MB46_08050; 2-oxoisovalerate dehydrogenase E2 component (dihydrolipoyl transacylase): MB46_03575, MB46_14360, MB46_16575.
Oxaloacetate <=> L-Aspartate. L-Aspartate + 2-Oxoglutarate <=> Oxaloacetate + L-Glutamate (R00355, EC 2.6.1.1). Catalysed by aspartate aminotransferase: MB46_13540.
alpha-Isopropylmalate => (2R,3S)-3-Isopropylmalate. (2R,3S)-3-Isopropylmalate <=> alpha-Isopropylmalate (R10170, EC 4.2.1.33). Catalysed by 3-isopropylmalate/(R)-2-methylmalate dehydratase large subunit: MB46_09940; 3-isopropylmalate/(R)-2-methylmalate dehydratase small subunit: MB46_09935.
(2R,3S)-3-Isopropylmalate => 4-Methyl-2-oxopentanoate. (2R,3S)-3-Isopropylmalate + NAD+ <=> 4-Methyl-2-oxopentanoate + CO2 + NADH + H+ (R10052, EC 1.1.1.85). Catalysed by 3-isopropylmalate dehydrogenase: MB46_06125, MB46_10055.
4-Methyl-2-oxopentanoate <=> L-Leucine. L-Leucine + 2-Oxoglutarate <=> 4-Methyl-2-oxopentanoate + L-Glutamate (R01090, EC 2.6.1.42). Catalysed by branched-chain amino acid aminotransferase: MB46_10040.
4-Methyl-2-oxopentanoate => 3-Methylbutanoyl-CoA. 4-Methyl-2-oxopentanoate + CoA + NAD+ <=> 3-Methylbutanoyl-CoA + CO2 + NADH + H+ (R01651, EC 1.2.1.25). Catalysed by 2-oxoisovalerate dehydrogenase E1 component subunit alpha: MB46_03565, MB46_14370, MB46_16565; 2-oxoisovalerate dehydrogenase E1 component subunit beta: MB46_03570, MB46_14365, MB46_16570; dihydrolipoyl dehydrogenase: MB46_08050; 2-oxoisovalerate dehydrogenase E2 component (dihydrolipoyl transacylase): MB46_03575, MB46_14360, MB46_16575.
L-Alanine <=> Pyruvate. L-Alanine + Glyoxylate <=> Pyruvate + Glycine (R00369, EC 2.6.1.-). Catalysed by 2-aminoadipate transaminase: MB46_06535, MB46_16580.
2-(2'-Methylthio)ethylmalic acid <=> 3-(2'-Methylthio)ethylmalic acid (R08620, EC 4.2.1.170). Catalysed by 3-isopropylmalate/(R)-2-methylmalate dehydratase large subunit: MB46_09940.
Links 2-Oxo-5-methylthiopentanoic acid and Homomethionine. 2-Oxo-5-methylthiopentanoic acid + L-Amino acid <=> Homomethionine + 2-Oxo acid (R08622, EC 2.6.1.-). Catalysed by branched-chain amino acid aminotransferase: MB46_10040.
2-(3'-Methylthio)propylmalic acid <=> 3-(3'-Methylthio)propylmalic acid (R08624, EC 4.2.1.170). Catalysed by 3-isopropylmalate/(R)-2-methylmalate dehydratase large subunit: MB46_09940.
Links 2-Oxo-6-methylthiohexanoic acid and Dihomomethionine. 2-Oxo-6-methylthiohexanoic acid + L-Amino acid <=> Dihomomethionine + 2-Oxo acid (R08626, EC 2.6.1.-). Catalysed by branched-chain amino acid aminotransferase: MB46_10040.
2-(4'-Methylthio)butylmalic acid <=> 3-(4'-Methylthio)butylmalic acid (R08628, EC 4.2.1.170). Catalysed by 3-isopropylmalate/(R)-2-methylmalate dehydratase large subunit: MB46_09940.
2-(5'-Methylthio)pentylmalic acid <=> 3-(5'-Methylthio)pentylmalic acid (R08634, EC 4.2.1.170). Catalysed by 3-isopropylmalate/(R)-2-methylmalate dehydratase large subunit: MB46_09940.
2-(6'-Methylthio)hexylmalic acid <=> 3-(6'-Methylthio)hexylmalic acid (R08641, EC 4.2.1.170). Catalysed by 3-isopropylmalate/(R)-2-methylmalate dehydratase large subunit: MB46_09940.
2-(7'-Methylthio)heptylmalic acid <=> 3-(7'-Methylthio)heptylmalic acid (R08645, EC 4.2.1.170). Catalysed by 3-isopropylmalate/(R)-2-methylmalate dehydratase large subunit: MB46_09940.

This pathway is 2-Oxocarboxylic acid metabolism - Arthrobacter alpinus A3.
KEGG pathway arw01210
Class: Pathway map

Modules complete in this genome
Valine/isoleucine biosynthesis, pyruvate => valine / 2-oxobutanoate => isoleucine (M00019)
Ornithine biosynthesis, glutamate => ornithine (M00028)
Citrate cycle, first carbon oxidation, oxaloacetate => 2-oxoglutarate (M00010)
Citrate cycle, second carbon oxidation, 2-oxoglutarate => oxaloacetate (M00011)
Leucine biosynthesis, 2-oxoisovalerate => 2-oxoisocaproate (M00432)
Pyruvate oxidation, pyruvate => acetyl-CoA (M00307)
